Path2Models BMID000000141125: Biosynthesis of siderophore group nonribosomal peptides
Organism: Haliscomenobacter hydrossis (strain ATCC 27775 / DSM 1100 / LMG 10767 / O)
1 reaction.
The model assigns no subsystems; reactions are grouped by the KEGG pathway of their KEGG reaction, so a group may be only a fragment of its pathway. Arrows are two-way because the pipeline did not curate directions.

1. chorismate hydroxymutase, EC 5.4.4.2, 5.4.99.6
   chorismate(2-) <-> isochorismate(2-)  (intracellular)